One subsystem of AGORA2 Pseudomonas fluorescens Q8r1 96, a genome-scale metabolic model of Pseudomonas fluorescens Q8r1 96, version 2.01: 7 reactions and 12 genes.
Reactions are grouped by the subsystem they have in other AGORA2 strains.

reaction | equation | compartment | EC | gene rule | PMID
N-acetylglutamate synthase | Acetyl-CoA + L-glutamate -> N-acetyl-L-glutamate(2-) + Coenzyme A + proton | cytoplasm | 2.3.1.1 | 1038923.3.4490_19_1.peg or 1038923.3.4490_19_1.peg or 1038923.3.5529_1.peg | -
Acetylornithine deacetylase, reversible | N(2)-acetyl-L-ornithine + Water <-> Acetate + Ornithine | cytoplasm | 3.5.1.14, 3.5.1.16 | 1038923.3.185_14.peg or 1038923.3.3048_10.peg or 1038923.3.3513_14.peg or 1038923.3.4339_10.peg or 1038923.3.4693_14.peg or 1038923.3.4706_8.peg or 1038923.3.4764_14.peg | -
ornithine carbamoyltransferase | Carbamoyl phosphate + Ornithine <-> L-citrulline + proton + hydrogenphosphate | cytoplasm | 2.1.3.3 | 1038923.3.1214_21.peg or 1038923.3.4427_21.peg | -
Ornithine Decarboxylase | proton + Ornithine -> Carbon dioxide + Putrescine | cytoplasm | 4.1.1.17 | - | -
Spermidine Synthase | S-Adenosylmethioninamine + Putrescine -> 5-Methylthioadenosine + proton + Spermidine | cytoplasm | 2.5.1.16 | - | -
N-acetyl-g-glutamyl-phosphate reductase | 2-acetamido-5-oxopentanoate + Nicotinamide adenine dinucleotide phosphate + hydrogenphosphate <-> N-acetyl-L-gamma-glutamyl phosphate(3-) + proton + Nicotinamide adenine dinucleotide phosphate - reduced | cytoplasm | 1.2.1.38 | 1038923.3.5647_5.peg | -
L-Glutamate 5-Semialdehyde Dehydratase (Spontaneous) | L-Glutamate 5-semialdehyde -> 1-Pyrroline-5-carboxylate + Water + proton | cytoplasm | - | - | -

Subsystem: Urea cycle